B_adolescentis (behzadk/ParaGEM): Cysteine Metabolism
Organism: an organism or community that the file does not name
9 reactions and 6 genes.
The model file names no subsystems; reactions are grouped by the subsystem or pathway that their identifiers have in BiGG, VMH, KEGG or MetaCyc, so a group may be only a fragment of its pathway.

1. Alanyl aminopeptidase (cys-gly), EC 3.4.13.18
   Cys-Gly + H2O -> L-Cysteine + Glycine  (cytosol)
   Genes: BAF40076_1

2. Cysteine synthase  Thiosulfate, EC 2.5.1.47, 2.5.1.49, 4.2.99.8
   O-Acetyl-L-serine + Reduced thioredoxin + Thiosulfate <-> Acetate + L-Cysteine + H+ + Sulfite + Oxidized thioredoxin  (cytosol)

3. Cysteine Desulfhydrase, EC 4.4.1.8
   L-Cysteine + H2O -> Hydrogen sulfide + Ammonium + Pyruvate  (cytosol)
   Genes: BAF39288_1

4. Cysteine synthase, EC 2.5.1.65
   O-Acetyl-L-serine + Hydrogen sulfide -> Acetate + L-Cysteine + H+  (cytosol)
   Genes: BAF39379_1

5. 3',5'-bisphosphate nucleotidase, EC 3.1.3.7
   H2O + Adenosine 3',5'-bisphosphate -> AMP + Phosphate  (cytosol)

6. Sulfate adenyltransferase, EC 2.7.7.4
   ATP + GTP + H2O + Sulfate -> Adenosine 5'-phosphosulfate + GDP + Phosphate + Diphosphate  (cytosol)
   Genes: BAF39314_1

7. Adenylyl-sulfate kinase, EC 2.7.1.25
   Adenosine 5'-phosphosulfate + ATP -> ADP + H+ + 3'-Phosphoadenylyl sulfate  (cytosol)
   Genes: BAF40139_1

8. Serine O-acetyltransferase, EC 2.3.1.30
   Acetyl-CoA + L-Serine <-> O-Acetyl-L-serine + CoA  (cytosol)

9. O-acetyl-L-serine sulfhydrylase, EC 2.5.1.47
   O-Acetyl-L-serine + Thiosulfate -> Acetate + S-Sulfo-L-cysteine  (cytosol)
   Genes: BAF40235_1

Genes: BAF40139_1, BAF40076_1, BAF39288_1, BAF39379_1, BAF39314_1, BAF40235_1